Fatty acid ester pathway in Saccharomyces cerevisiae S288C
Subsystem of The Consensus Genome-Scale Metabolic Model of Yeast (hongzhonglu/digital_cell_course), a genome-scale metabolic model of Saccharomyces cerevisiae S288C. It holds 29 reactions and 21 genes.

1. alcohol acyltransferase (hexanoyl-CoA) (r_4629), EC 2.3.1.84
   ethanol + hexanoyl-CoA <=> coenzyme A + ethyl hexanoate  (mitochondrion)
   Genes: EHT1 [YBR177C] or EEB1 [YPL095C]
   Note: added for FA ester pathways (PR #190)

2. alcohol acyltransferase (octanoyl-CoA) (r_4630), EC 2.3.1.84
   ethanol + octanoyl-CoA <=> coenzyme A + ethyl octanoate  (mitochondrion)
   Genes: EHT1 [YBR177C] or EEB1 [YPL095C]
   Note: added for FA ester pathways (PR #190)

3. alcohol acyltransferase (butyryl-CoA) (r_4631), EC 2.3.1.84
   ethanol + butanoyl-CoA <=> coenzyme A + ethyl butanoate  (mitochondrion)
   Genes: EHT1 [YBR177C] or EEB1 [YPL095C]
   Note: added for FA ester pathways (PR #190)

4. alcohol acetyltransferase (hexanol) (r_4632), EC 2.3.1.84
   acetyl-CoA + hexanol <=> coenzyme A + hexyl acetate  (mitochondrion)
   Genes: ATF2 [YGR177C] or ATF1 [YOR377W] or EAT1 [YGR015C]
   Note: added for FA ester pathways (PR #190)

5. alcohol acyltransferase (decanoyl-CoA) (r_4633), EC 2.3.1.84
   ethanol + decanoyl-CoA <=> coenzyme A + ethyl decanoate  (mitochondrion)
   Genes: EHT1 [YBR177C] or EEB1 [YPL095C]
   Note: added for FA ester pathways (PR #190)

6. mitochondrial ethanol O-acetyltransferase (r_4649), EC 2.3.1.268
   acetyl-CoA + ethanol => coenzyme A + ethyl acetate  (mitochondrion)
   Genes: EAT1 [YGR015C]
   Note: added for FA ester pathways (PR #190)

7. pyruvate decarboxylase (aldedyde-forming) (r_4651), EC 4.1.1.1
   2-oxobutanoate + H+ => carbon dioxide + propanal  (cytoplasm)
   Genes: PDC6 [YGR087C] or PDC1 [YLR044C] or PDC5 [YLR134W]
   Note: added for FA ester pathways (PR #190)

8. aldehyde dehydrogenase (1-propanol, NAD) (r_4652), EC 1.1.1.-, 1.1.1.1, 1.1.1.284
   H+ + NADH + propanal => NAD + propanol  (cytoplasm)
   Genes: ADH5 [YBR145W] or SFA1 [YDL168W] or ADH1 [YOL086C]
   Note: added for FA ester pathways (PR #190)

9. alcohol acetyltransferase (propanol) (r_4693), EC 2.3.1.84
   acetyl-CoA + propanol => coenzyme A + propyl acetate  (cytoplasm)
   Genes: ATF2 [YGR177C] or ATF1 [YOR377W] or EAT1 [YGR015C]
   Note: added for FA ester pathways (PR #190)

10. aldehyde dehydrogenase (r_4678), EC 1.2.1.5
   H2O + NAD + propanal <=> H+ + NADH + propionate  (cytoplasm)
   Genes: ALD2 [YMR170C] or ALD3 [YMR169C] or ALD4 [YOR374W]
   Note: added for FA ester pathways (PR #190)

11. 2-oxo acid decarboxylase (r_4660), EC 4.1.1.1
   4-methylthio-2-oxobutanoate + H+ <=> carbon dioxide + methional  (cytoplasm)
   Genes: ARO9 [YHR137W]
   Note: added for FA ester pathways (PR #190)

12. aldehyde dehydrogenase (methionol, NAD) (r_4661), EC 1.1.1.-, 1.1.1.1, 1.1.1.284
   H+ + NADH + methional => NAD + methionol  (cytoplasm)
   Genes: ADH5 [YBR145W] or SFA1 [YDL168W] or ADH1 [YOL086C]
   Note: added for FA ester pathways (PR #190)

13. alcohol acetyltransferase (methionol) (r_4690), EC 2.3.1.84
   acetyl-CoA + methionol => coenzyme A + methionyl acetate  (cytoplasm)
   Genes: ATF2 [YGR177C] or ATF1 [YOR377W] or EAT1 [YGR015C]
   Note: added for FA ester pathways (PR #190)

14. pyruvate decarboxylase (hydroxy-phenyl) (r_4669), EC 4.1.1.1
   3-(4-hydroxyphenyl)pyruvate + H+ => carbon dioxide + (4-hydroxyphenyl)acetaldehyde  (cytoplasm)
   Genes: PDC6 [YGR087C] or PDC1 [YLR044C] or PDC5 [YLR134W]
   Note: added for FA ester pathways (PR #190)

15. aldehyde dehydrogenase (tyrosol, NAD) (r_4670), EC 1.1.1.-, 1.1.1.1, 1.1.1.284
   H+ + NADH + (4-hydroxyphenyl)acetaldehyde => NAD + tyrosol  (cytoplasm)
   Genes: ADH5 [YBR145W] or SFA1 [YDL168W] or ADH1 [YOL086C]
   Note: added for FA ester pathways (PR #190)

16. alcohol acetyltransferase (tyrosol) (r_4687), EC 2.3.1.84
   acetyl-CoA + tyrosol => coenzyme A + tyrosyl acetate  (cytoplasm)
   Genes: ATF2 [YGR177C] or ATF1 [YOR377W] or EAT1 [YGR015C]
   Note: added for FA ester pathways (PR #190)

17. short-chain-fatty-acid-CoA ligase (propionate) (r_4679), EC 6.2.1.3
   ATP + coenzyme A + propionate <=> AMP + diphosphate + propionyl-CoA  (peroxisome)
   Genes: FAA1 [YOR317W] or FAA2 [YER015W] or FAA3 [YIL009W] or FAA4 [YMR246W]
   Note: added for FA ester pathways (PR #190)

18. alcohol acyltransferase (propionyl-CoA) (r_4680), EC 2.3.1.84
   ethanol + propionyl-CoA <=> coenzyme A + ethyl propionate  (mitochondrion)
   Genes: EHT1 [YBR177C] or EEB1 [YPL095C]
   Note: added for FA ester pathways (PR #190)

19. ethyl-(2S)-lactate esterase, c (r_4711), EC 3.1.-.-
   (S)-lactate + ethanol + H+ <=> H2O + ethyl (2S)-lactate  (cytoplasm)
   Genes: IAH1 [YOR126C]
   Note: Volatile esters and polyphosphate curation (PR #337)

20. ethyl-(2R)-lactate esterase, c (r_4712), EC 3.1.-.-
   (R)-lactate + ethanol + H+ <=> H2O + ethyl (2R)-lactate  (cytoplasm)
   Genes: IAH1 [YOR126C]
   Note: Volatile esters and polyphosphate curation (PR #337)

21. diethyl-succinate esterase, c (r_4713), EC 3.1.-.-
   2 ethanol + 2 H+ + succinate <=> 2 H2O + diethyl succinate  (cytoplasm)
   Genes: IAH1 [YOR126C]
   Note: Volatile esters and polyphosphate curation (PR #337)

22. monoethyl-succinate esterase, c (r_4714), EC 3.1.-.-
   ethanol + H+ + succinate <=> H2O + monoethyl succinate  (cytoplasm)
   Genes: IAH1 [YOR126C]
   Note: Volatile esters and polyphosphate curation (PR #337)

23. ethyl-benzoate esterase, c (r_4715), EC 3.1.-.-
   ethanol + H+ + Benzoate <=> H2O + ethyl benzoate  (cytoplasm)
   Genes: IAH1 [YOR126C]
   Note: Volatile esters and polyphosphate curation (PR #337)

24. ethyl-pyruvate esterase, c (r_4716), EC 3.1.-.-
   ethanol + H+ + pyruvate <=> H2O + ethyl pyruvate  (cytoplasm)
   Genes: IAH1 [YOR126C]
   Note: Volatile esters and polyphosphate curation (PR #337)

25. benzyl-acetate esterase, c (r_4717), EC 3.1.-.-
   acetate + H+ + benzyl alcohol <=> H2O + benzyl acetate  (cytoplasm)
   Genes: IAH1 [YOR126C]
   Note: Volatile esters and polyphosphate curation (PR #337)

26. isobutyraldehyde dehydrogenase, c (r_4718), EC 1.2.1.3
   H2O + isobutyraldehyde + NAD <=> 2 H+ + NADH + isobutyrate  (cytoplasm)
   Genes: ALD4 [YOR374W] or ALD6 [YPL061W]
   Note: Volatile esters and polyphosphate curation (PR #337)

27. ethyl-isobutyrate esterase, c (r_4720), EC 3.1.-.-
   ethanol + H+ + isobutyrate <=> H2O + ethyl isobutyrate  (cytoplasm)
   Genes: IAH1 [YOR126C]
   Note: Volatile esters and polyphosphate curation (PR #337)

28. 2-methylbutanal dehydrogenase, c (r_4719), EC 1.2.1.3
   2-methylbutanal + H2O + NAD <=> 2 H+ + NADH + 2-methylbutyrate  (cytoplasm)
   Genes: ALD4 [YOR374W] or ALD6 [YPL061W]
   Note: Volatile esters and polyphosphate curation (PR #337)

29. ethyl-2-methylbutyrate esterase, c (r_4721), EC 3.1.-.-
   ethanol + H+ + 2-methylbutyrate <=> H2O + ethyl 2-methylbutyrate  (cytoplasm)
   Genes: IAH1 [YOR126C]
   Note: Volatile esters and polyphosphate curation (PR #337)